544581.4 (emmamglass/ProbioticsAndWomensHealth): Valine, leucine and isoleucine degradation
Organism: Actinomyces johnsonii
11 reactions and 7 genes.
The model file names no subsystems; reactions are grouped by the subsystem or pathway that their identifiers have in BiGG, VMH, KEGG or MetaCyc, so a group may be only a fragment of its pathway.
The model names genes by KEGG entries, such as dex:HWD60_13890. These are probably homologs, not this organism's own genes.

1. (S)-3-Hydroxyisobutyryl-CoA hydro-lyase, EC 4.2.1.17
   Methacrylyl-CoA + H2O <-> (S)-3-Hydroxyisobutyryl-CoA  (cytosol)
   Genes: dex:HWD60_13890

2. Unsaturated Acyl-Coa Hydratase, EC 4.2.1.17
   2-methyl-3-hydroxy-butyryl-CoA <-> Tiglyl-CoA + H2O  (cytosol)
   Genes: dex:HWD60_13890

3. Isovaleryl-Coa Dehydrogenase, EC 1.3.8.4, 1.3.99.10, 1.3.99.3
   Isovaleryl-CoA + FAD <-> FADH2 + Dimethylacryloyl-CoA  (cytosol)
   Genes: boz:DBV39_08730

4. Enoyl-Coa Hydratase, 3-Hydroxyisovaleryl-Coa Forming, EC 4.2.1.17
   Dimethylacryloyl-CoA + H2O <-> 3-Hydroxyisovaleryl-CoA  (cytosol)
   Genes: dex:HWD60_13890

5. Methylmalonate-Semialdehyde Dehydrogenase (Acylating), EC 1.2.1.27
   (2S)-2-methyl-3-oxopropanoate + NAD + CoA <-> NADH + CO2 + Propionyl-CoA  (cytosol)
   Genes: avc:NCTC10951_00067

6. Propionyl-Coa Carboxylase, EC 6.4.1.3
   ATP + Propionyl-CoA + H2CO3 -> D-methylmalonyl-CoA + ADP + Phosphate + H+  (cytosol)
   Genes: avc:NCTC10951_00773 or avc:NCTC10951_00772

7. Valine Transaminase, EC 2.6.1.42, 2.6.1.6
   L-Valine + 2-Oxoglutarate <-> L-Glutamate + 3-Methyl-2-oxobutanoate  (cytosol)
   Genes: avc:NCTC10951_00250

8. Isoleucine Transaminase, EC 2.6.1.42
   L-Isoleucine + 2-Oxoglutarate <-> L-Glutamate + 3MOP  (cytosol)
   Genes: avc:NCTC10951_00250

9. BRANCHED-CHAINAMINOTRANSFERLEU-RXN, EC 2.6.1.42, 2.6.1.6, 2.6.1.67
   L-Leucine + 2-Oxoglutarate <-> 4MOP + L-Glutamate  (cytosol)
   Genes: avc:NCTC10951_00250

10. (R)-Methylmalonyl-Coa Coa-Carbonylmutase, EC 5.4.99.2
   L-methylmalonyl-CoA <-> Succinyl-CoA  (cytosol)
   Genes: hal:VNG_0481G

11. (S)-3-Hydroxy-3-Methylglutaryl-Coa Hydro-Lyase (Trans-3-Methylglutaconyl-Coa-Forming), EC 4.2.1.18
   HMG-CoA <-> 3-Methylglutaconyl-CoA + H2O  (cytosol)

Genes: dex:HWD60_13890, avc:NCTC10951_00773, avc:NCTC10951_00772, boz:DBV39_08730, avc:NCTC10951_00067, avc:NCTC10951_00250, hal:VNG_0481G